One subsystem of filtered-Reactions.tbl (DriesClose/Validation-PaRMMoSaHN), a genome-scale metabolic model of an organism or community that the file does not name: 3 reactions and 1 gene.

1. 3-oxoadipate:NAD+ oxidoreductase, EC 1.3.1.32
   H+ + NADH + Maleylacetate → NAD + 3-Oxoadipate  (cytosol)
   Genes: OCPOBL_13455
   KEGG R02988; MetaNetX MNXR107871

2. 3-oxoadipate:NADP+ oxidoreductase, EC 1.3.1.32
   H+ + NADPH + Maleylacetate → NADP + 3-Oxoadipate  (cytosol)
   Genes: OCPOBL_13455
   KEGG R02989; MetaNetX MNXR107872

3. maleylacetate reductase, EC 1.3.1.32
   H+ + NADH + 5-Methylmaleylacetate → NAD + 2-Methyl-3-oxoadipate  (cytosol)
   Genes: OCPOBL_13455

Subsystem: 3-chlorocatechol degradation I (ortho)